One subsystem of 1290427.3 (emmamglass/Bacterial_Pathogens_GENRE_Database), a genome-scale metabolic model of Rickettsia prowazekii str. NMRC Madrid E: 6 reactions and 6 genes.
The model file names no subsystems; reactions are grouped by the subsystem or pathway that their identifiers have in BiGG, VMH, KEGG or MetaCyc, so a group may be only a fragment of its pathway.
Gene identifiers with a prefix, such as saga:M5M_19155, appear to be sequence matches in KEGG and can belong to other species.

reaction | equation | compartment | EC | gene rule | PMID
Quinolinate Synthase | Iminoaspartate + Glycerone-phosphate → Quinolinate + 2 H2O + Phosphate + H+ | cytosol | 2.5.1.72 | saga:M5M_19155 | -
Nad(P)(+) Transhydrogenase (B-Specific) | NAD + NADPH ⇌ NADH + NADP | cytosol | 1.6.1.1, 1.6.1.2, 1.6.1.3 | rpr:RP074 or rpr:RP863 or rpr:RP862 | -
Rxnbwi-19.X | ATP + NAD ⇌ NADP + ADP + H+ | cytosol | 2.7.1.23 | rpr:RP440 | -
Atp:Nicotinamide-Nucleotide Adenylyltransferase, Nucleus | ATP + Nicotinamide ribonucleotide ⇌ NAD + PPi | cytosol | 2.7.7.1, 2.7.7.18 | bex:A11Q_2530 | -
Atp:Nicotinamide-Nucleotide Adenylyltransferase, Nucleus | ATP + Nicotinate ribonucleotide → Deamido-NAD + PPi | cytosol | 2.7.7.1, 2.7.7.18 | bex:A11Q_2530 | -
Nicotinamide D-ribonucleotide phosphoribohydrolase | H2O + Nicotinamide ribonucleotide ⇌ Nicotinamide + H+ + ribose-5-phosphate | cytosol | 3.2.2.14, 3.2.2.6 | - | -

Subsystem: Nicotinate and nicotinamide metabolism